# Flagellar assembly - Escherichia coli NA114 (UPEC)
KEGG pathway ena02040
Organism: Escherichia coli NA114 (UPEC) (Prokaryotes > Bacteria > Enterobacteria > Escherichia)
Genes are placed on KEGG's reference pathway by orthology. The organism may not use every step.
Class: Cellular Processes > Cell motility

Genes:
* lfiE (ECNA114_0218): Flagellar hook-basal body complex protein [K02408]
* fliE (ECNA114_2016): Flagellar hook-basal body protein [K02408]
* fliF1 (ECNA114_0219): Flagellar M-ring protein [K02409]
* fliF (ECNA114_2017): Flagellar hook basal body MS-ring protein [K02409]
* fliG (ECNA114_0220): Flagellar motor switch protein [K02410]
* fliG1 (ECNA114_2018): Flagellar motor switch protein [K02410]
* fliH (ECNA114_0221): Flagellar assembly protein [K02411]
* fliH1 (ECNA114_2019): Flagellar assembly protein [K02411]
* fliI (ECNA114_0222): Flagellar protein export ATPase [K02412; EC 7.4.2.8]
* fliI1 (ECNA114_2020): Flagellum-specific ATP synthase [K02412; EC 7.4.2.8]
* fliJ (ECNA114_2021): Flagellar protein [K02413]
* ECNA114_0248: Putative Flagellar hook-length control protein [K02414]
* fliK (ECNA114_2022): Flagellar hook-length control protein [K02414]
* ECNA114_0249: flagellar basal body-associated protein [K02415]
* fliL (ECNA114_2023): Flagellar biosynthesis protein [K02415]
* fliM1 (ECNA114_0215): Putative Flagellar motor switch protein [K02416]
* fliM (ECNA114_2024): Flagellar motor switch protein [K02416]
* fliN (ECNA114_0214): Flagellar motor switch protein [K02417]
* fliN1 (ECNA114_2025): Flagellar motor switch protein [K02417]
* fliO (ECNA114_2026): Flagellar biosynthesis protein [K02418]
* fliP1 (ECNA114_0213): Flagellar biosynthesis protein [K02419]
* fliP (ECNA114_2027): Flagellar biosynthesis protein [K02419]
* ECNA114_0212: putative flagellar biosynthesis protein [K02420]
* fliQ (ECNA114_2028): Flagellar biosynthesis protein [K02420]
* fliR (ECNA114_0211): Flagellar biosynthesis protein [K02421]
* fliR1 (ECNA114_2029): Flagellar biosynthesis protein [K02421]
* flhA (ECNA114_0209): Flagellar biosynthesis protein [K02400]
* flhA1 (ECNA114_1942): Flagellar protein [K02400]
* flhB (ECNA114_0210): Flagellar biosynthesis protein [K02401]
* flhB1 (ECNA114_1943): Flagellar biosynthesis protein [K02401]
* ECNA114_0229: Flagellar basal-body P-ring formation protein [K02386]
* flgA (ECNA114_1130): Flagellar basal-body P-ring formation protein [K02386]
* ECNA114_0230: Flagellar basal-body rod protein [K02387]
* flgB (ECNA114_1131): Flagellar basal-body rod protein [K02387]
* flgC1 (ECNA114_0231): Flagellar basal-body rod protein [K02388]
* flgC2 (ECNA114_1132): Flagellar basal-body rod protein [K02388]
* ECNA114_0232: putative lateral flagellar hook assembly protein [K02389]
* flgE2 (ECNA114_11331): Flagellar hook protein [K02389]
* flgE1 (ECNA114_0234): Flagellar hook protein [K02390]
* flgE3 (ECNA114_11332): Flagellar hook protein [K02390]
* flgF1 (ECNA114_0235): Flagellar basal-body rod protein [K02391]
* flgF2 (ECNA114_1134): Flagellar basal-body rod protein [K02391]
* flgG2 (ECNA114_0236): Flagellar basal-body rod protein [K02392]
* flgG1 (ECNA114_1135): Flagellar basal-body rod protein [K02392]
* flgH1 (ECNA114_0237): Flagellar L-ring protein [K02393]
* flgH2 (ECNA114_1136): Flagellar L-ring protein [K02393]
* flgI2 (ECNA114_0238): Flagellar P-ring protein [K02394]
* flgI1 (ECNA114_1137): Flagellar P-ring protein [K02394]
* ECNA114_0239: Hypothetical Protein [K02395]
* flgJ (ECNA114_1138): peptidoglycan hydrolase [K02395]
* ECNA114_0240: Flagellar hook-associated protein [K02396]
* flgK (ECNA114_1139): Flagellar hook-associated protein [K02396]
* ECNA114_0241: Flagellar hook-associated protein [K02397]
* flgL (ECNA114_1140): Flagellar hook-associated protein [K02397]
* ECNA114_0244: Putative Flagellin protein [K02406]
* ECNA114_3500: Putative flagellin [K02406]
* fliD1 (ECNA114_0245): Putative Flagellar protein [K02407]
* fliD (ECNA114_3501): Flagellar capping protein FliD [K02407]
* ECNA114_0246: Flagellar protein FliS [K02422]
* fliS (ECNA114_3502): Flagellar biosynthesis protein FliS [K02422]
* fliT (ECNA114_3503): Flagellar biosynthesis protein FliT [K02423]
* lafT (ECNA114_0251): Flagellar motor protein [K02556]
* motA (ECNA114_1954): Flagellar motor protein [K02556]
* motB (ECNA114_0252): Putative motility protein [K02557]
* motB1 (ECNA114_1953): Flagellar motor protein [K02557]
* lfgM (ECNA114_0228): anti-sigma-28 factor [K02398]
* flgM (ECNA114_1129): Negative regulator of flagellin synthesis [K02398]
* ECNA114_0227: Putative lateral flagellar chaperone protein [K02399]
* flgN (ECNA114_1128): Flagellar biosynthesis protein [K02399]
* fliY (ECNA114_2011): Cystine transporter protein [K02424]
* ECNA114_2012: putative flagellar biosynthesis protein [K02425]
* rpoD (ECNA114_3160): RNA polymerase sigma factor [K03086]
* flhD (ECNA114_1956): Transcriptional activator protein [K02403]
* flhC (ECNA114_1955): Flagellar transcriptional activator protein [K02402]
* rpoN (ECNA114_3281): RNA polymerase, sigma-54 factor [K03092]
* ECNA114_0250: Putative RNA polymerase sigma factor for flagellar operon [K02405]
* ECNA114_2013: Flagellar operon related RNA polymerase sigma factor [K02405]
